# Efferocytosis - Porphyrobacter sp. YT40
KEGG pathway pot04148
Organism: Porphyrobacter sp. YT40 (Prokaryotes > Bacteria > Alphaproteobacteria > Porphyrobacter)
The steps and any description are KEGG's general ones. This genome's genes are matched to them by orthology.
Class: Cellular Processes > Transport and catabolism

Genes
E2E27_13355: type III PLP-dependent enzyme [K01581; EC 4.1.1.17]
petA (E2E27_04255): ubiquinol-cytochrome c reductase iron-sulfur subunit [K00411; EC 7.1.1.8]
